One subsystem of AGORA2 Bifidobacterium dentium ATCC 27678, a genome-scale metabolic model of Bifidobacterium dentium ATCC 27678, version 2.01: 43 reactions and 25 genes.

1. Adenylate Kinase, EC 2.7.4.3
   AMP + ATP <-> 2 ADP  (cytosol)
   Genes: 473819.7.281_17.peg

2. adenylate kinase (dTTP)
   AMP + dTTP <-> ADP + dTDP  (cytosol)
   Genes: 473819.7.281_17.peg

3. Adentylate Kinase (GTP), EC 2.7.4.10, 2.7.4.4
   AMP + GTP <-> ADP + GDP  (cytosol)
   Genes: 473819.7.281_17.peg

4. Adenylate Cyclase, EC 4.6.1.1
   ATP -> 3,5-cyclic AMP(1-) + Diphosphate  (cytosol)
   Genes: 6666666.58910.peg.685

5. ADPribose Diphosphatase, EC 3.6.1.13
   ADPribose + H2O -> AMP + 2 H+ + alpha-D-Ribose 5-phosphate  (cytosol)
   Genes: 6666666.58910.peg.2050 or 6666666.58910.peg.1963

6. Adenylosuccinate Synthase, EC 6.3.4.4
   L-aspartate + GTP + IMP -> N6-(1,2-Dicarboxyethyl)-AMP + GDP + 2 H+ + phosphate  (cytosol)
   Genes: 473819.7.634.peg

7. 3, 5-Bisphosphate Nucleotidase, EC 3.1.3.7, 3.1.3.97
   H2O + adenosine 3,5-bismonophosphate(4-) -> AMP + phosphate  (cytosol)

8. ATPcytidine 5-Phosphotransferase, EC 2.7.1.213, 2.7.1.48
   ATP + Cytidine -> ADP + CMP + H+  (cytosol)
   Genes: 6666666.58910.peg.2121

9. cytidine kinase (GTP), EC 2.7.1.213, 2.7.1.48
   Cytidine + GTP -> CMP + GDP + H+  (cytosol)
   Genes: 6666666.58910.peg.2121

10. ITPcytidine 5-phosphotransferase, EC 2.7.4.14
   Cytidine + ITP(3-) -> CMP + H+ + IDP(3-)  (cytosol)
   Genes: 6666666.58910.peg.1892

11. Cytidylate Kinase (CMP), EC 2.7.4.14, 2.7.4.25
   ATP + CMP <-> ADP + CDP  (cytosol)
   Genes: 6666666.58910.peg.1892

12. adenylate kinase (CTP)
   AMP + CTP <-> ADP + CDP  (cytosol)
   Genes: 473819.7.281_17.peg

13. Cytidylate Kinase (dCMP), EC 2.7.4.13, 2.7.4.14, 2.7.4.25
   ATP + dCMP <-> ADP + dCDP  (cytosol)
   Genes: 6666666.58910.peg.1892

14. adenylate kinase (dCTP)
   AMP + dCTP <-> ADP + dCDP  (cytosol)
   Genes: 473819.7.281_17.peg

15. Deoxyadenosine Deaminase, EC 3.5.4.4
   2-deoxyadenosine + H2O + H+ -> Deoxyinosine + Ammonium  (cytosol)
   Genes: 6666666.58910.peg.1606

16. Deoxyguanylate Kinase (dGMP:ATP), EC 2.7.4.12, 2.7.4.13, 2.7.4.8
   ATP + dGMP <-> ADP + dGDP  (cytosol)
   Genes: 6666666.58910.peg.2210

17. adenylate kinase (dGTP)
   AMP + dGTP <-> ADP + dGDP  (cytosol)
   Genes: 473819.7.281_17.peg

18. Guanosine ribohydrolase, EC 3.2.2.1
   Guanosine + H2O -> Guanine + D-ribose  (cytosol)
   Genes: 6666666.58910.peg.969 or 6666666.58910.peg.1069 or 6666666.58910.peg.1364

19. IMP Dehydrogenase, EC 1.1.1.205
   H2O + IMP + NAD+ -> H+ + NADH + Xanthosine 5-phosphate  (cytosol)
   Genes: 473819.7.1905_19.peg

20. GMP Synthase, EC 6.3.5.2
   ATP + L-glutamine + H2O + Xanthosine 5-phosphate -> AMP + L-glutamate + GMP + 2 H+ + Diphosphate  (cytosol)
   Genes: 473819.7.120_17.peg or 473819.7.1716_18.peg

21. Guanylate Kinase (GMP:ATP), EC 2.7.4.8
   ATP + GMP <-> ADP + GDP  (cytosol)
   Genes: 6666666.58910.peg.2210

22. guanylate kinase (GMPdATP), EC 2.7.4.8
   dATP + GMP <-> dADP + GDP  (cytosol)
   Genes: 6666666.58910.peg.2210

23. adenylate kinase (dATP)
   AMP + dATP <-> ADP + dADP  (cytosol)
   Genes: 473819.7.281_17.peg

24. ATP:AMP Phosphotransferase Ec:2.7.4.11
   ATP + dAMP(2-) <-> ADP + dADP  (cytosol)
   Genes: 6666666.58910.peg.287

25. Inosine hydrolase, EC 3.2.2.8
   H2O + Inosine -> Hypoxanthine + D-ribose  (cytosol)
   Genes: 6666666.58910.peg.969 or 6666666.58910.peg.1069 or 6666666.58910.peg.1364

26. ribonucleoside-triphosphate reductase (ATP), EC 1.17.4.2
   ATP + Reduced thioredoxin -> dATP + H2O + Oxidized thioredoxin  (cytosol)
   Genes: 6666666.58910.peg.1287

27. ribonucleoside-triphosphate reductase (GTP), EC 1.17.4.2
   GTP + Reduced thioredoxin -> dGTP + H2O + Oxidized thioredoxin  (cytosol)
   Genes: 6666666.58910.peg.1287

28. Nucleoside triphosphate tripolyhydrolase, EC 3.1.5.1
   dGTP + H2O -> Deoxyguanosine + triphosphate(5-)  (cytosol)
   Genes: 6666666.58910.peg.64

29. adenylate kinase (Inorganic triphosphate), EC 2.7.4.3
   AMP + triphosphate(5-) <-> ADP + Diphosphate  (cytosol)
   Genes: 6666666.58910.peg.287

30. Sulfate Adenylyltransferase, EC 2.7.7.4
   ATP + H+ + sulfate -> 5-adenylyl sulfate(2-) + Diphosphate  (cytosol)
   Genes: 473819.7.577_4.peg or 473819.7.578_11.peg

31. Thymidylate Synthase, EC 2.1.1.45
   dUMP + 5,10-Methylenetetrahydrofolate -> 7,8-Dihydrofolate + dTMP  (cytosol)
   Genes: 473819.7.209_20.peg

32. DTMP Kinase, EC 2.7.4.12, 2.7.4.13, 2.7.4.9
   ATP + dTMP -> ADP + dTDP  (cytosol)
   Genes: 6666666.58910.peg.482

33. UMP Kinase, EC 2.7.4.14, 2.7.4.22, 2.7.4.4
   ATP + UMP <-> ADP + UDP  (cytosol)
   Genes: 6666666.58910.peg.1765

34. ATP:dUMP Phosphotransferase, EC 3.2.1.18
   ATP + dUMP <-> ADP + dUDP  (cytosol)
   Genes: 6666666.58910.peg.1765

35. adenylate kinase (dUTP)
   AMP + dUTP <-> ADP + dUDP  (cytosol)
   Genes: 473819.7.281_17.peg

36. Xanthosine hydrolase, EC 3.2.2.8
   H2O + xanthosine -> D-ribose + Xanthine  (cytosol)
   Genes: 6666666.58910.peg.969 or 6666666.58910.peg.1069 or 6666666.58910.peg.1364

37. CTP Synthase (NH3), EC 6.3.4.2
   ATP + Ammonium + UTP -> ADP + CTP + 2 H+ + phosphate  (cytosol)
   Genes: 6666666.58910.peg.1927

38. dCTP deaminase, EC 3.5.4.13
   CTP + H2O + H+ -> Ammonium + UTP  (cytosol)
   Genes: 6666666.58910.peg.905

39. UTPcytidine 5-phosphotransferase, EC 2.7.1.48
   Cytidine + UTP -> CMP + H+ + UDP  (cytosol)
   Genes: 6666666.58910.peg.2121

40. ribonucleoside-triphosphate reductase (UTP), EC 1.17.4.2
   Reduced thioredoxin + UTP -> dUTP + H2O + Oxidized thioredoxin  (cytosol)
   Genes: 6666666.58910.peg.1287

41. Uridine triphosphate:AMP phosphotransferase, EC 2.7.4.10
   AMP + UTP <-> ADP + UDP  (cytosol)
   Genes: 473819.7.281_17.peg

42. ribonucleoside-triphosphate reductase (CTP), EC 1.17.4.2
   CTP + Reduced thioredoxin -> dCTP + H2O + Oxidized thioredoxin  (cytosol)
   Genes: 6666666.58910.peg.1287

43. dCTP deaminase, EC 3.5.4.13
   dCTP + H2O + H+ -> dUTP + Ammonium  (cytosol)
   Genes: 6666666.58910.peg.905

Subsystem: Nucleotide interconversion